One subsystem of iPSC_DA (opencobra/cobratoolbox), a genome-scale metabolic model of Homo sapiens: 46 reactions and 40 genes.

1. Dopaquinone Isomerase 1
   L-Dopaquinone <=> H+ + 2-Carboxy-2,3-Dihydro-5,6-Dihydroxyindole  (cytosol)

2. L-Dopachrome Isomerase 1
   Oxygen + 2 2-Carboxy-2,3-Dihydro-5,6-Dihydroxyindole => 2 H2O + 2 L-Dopachromate  (cytosol)
   Genes: TYR

3. Dopachrome Tautomerase, EC 5.3.3.12
   L-Dopachromate <=> 5,6-Dihydroxyindole-2-Carboxylate  (cytosol)
   Genes: DCT

4. Tyrosinase
   5,6-Dihydroxyindole-2-Carboxylate => Melanin  (cytosol)
   Genes: TYRP1

5. RE3198
   H+ + NADH + L-Dopachromate <=> NAD+ + 2-Carboxy-2,3-Dihydro-5,6-Dihydroxyindole  (cytosol)

6. L-Dopachrome Decarboxylation
   H+ + L-Dopachromate => CO2 + Dopaminochrome  (cytosol)

7. 2, 3-Dihydro-1H-Indole-5, 6-Dione Tautomerization
   2,3-Dihydro-1H-Indole-5,6-Dione <=> Dopaminochrome  (cytosol)

8. Tyrosinase: 5, 6-Dihydroxyindole Oxygen Oxidoreductase
   Oxygen + 2 Dopaminochrome => 2 H2O + 2 Indole-5,6-Quinone  (cytosol)
   Genes: TYR

9. Hydrogen Peroxide Synthesis (NADPH Dependent), EC 1.6.3.1
   Oxygen + H+ + NADPH => Hydrogen Peroxide + NADP+  (cytosol)
   Genes: (DUOX1) or (DUOX2) or (DUOX1)

10. Homogentisate:Oxygen 1, 2-Oxidoreductase (Decyclizing), EC 1.13.11.5
   Oxygen + Homogentisate => H+ + 4-Maleylacetoacetate  (cytosol)
   Genes: HGD

11. Maleylacetoacetate Isomerase, EC 5.2.1.2
   4-Maleylacetoacetate => 4-Fumarylacetoacetate  (cytosol)
   Genes: (GSTZ1) or (GSTZ1) or (GSTZ1)

12. Fumarylacetoacetase, EC 3.7.1.2
   H2O + 4-Fumarylacetoacetate => H+ + Acetoacetate + Fumarate  (cytosol)
   Genes: FAH

13. Tyrosine 3-Monooxygenase
   Oxygen + 5,6,7,8-Tetrahydrobiopterin + L-Tyrosine => L-Dopa + 4A-Hydroxytetrahydrobiopterin  (cytosol)
   Genes: (TH) or (TH) or (TH)

14. 3-Hydroxy-L-Tyrosine Carboxy-Lyase, EC 4.1.1.28
   H+ + L-Dopa => CO2 + Dopamine  (cytosol)
   Genes: DDC

15. 4- (2-Aminoethyl)-1, 2-Benzenediol:Oxygen Oxidoreductase (Deaminating) (Flavin-Containing), EC 1.4.3.21, 1.4.3.4, 1.4.9.2
   H2O + Oxygen + Dopamine => Hydrogen Peroxide + Ammonium + 3,4-Dihydroxyphenylacetaldehyde  (cytosol)
   Genes: (MAOB) or (AOC3) or (AOC1) or (AOC2) or (AOC2) or (MAOA)

16. 3, 4-Dihydroxyphenylacetaldehyde:NAD+ Oxidoreductase
   H2O + NAD+ + 3,4-Dihydroxyphenylacetaldehyde => 2 H+ + NADH + (3,4-Dihydroxyphenyl)Acetate  (cytosol)
   Genes: (ALDH3A1) or (ALDH3B2) or (ALDH1A3) or (ALDH3B1)

17. 3, 4-Dihydroxyphenylacetaldehyde:NADP+ Oxidoreductase
   H2O + NADP+ + 3,4-Dihydroxyphenylacetaldehyde <=> 2 H+ + NADPH + (3,4-Dihydroxyphenyl)Acetate  (cytosol)
   Genes: (ALDH3B2) or (ALDH3B1) or (ALDH3A1)

18. 3, 4-Dihydroxyphenylethanol:NADP+ Reductase
   H+ + NADPH + 3,4-Dihydroxyphenylacetaldehyde => NADP+ + 3,4-Dihydroxyphenylethanol  (cytosol)
   Genes: AKR1A1

19. Dopamine Beta-Monooxygenase, EC 1.14.17.1
   Oxygen + H+ + Dopamine + L-Ascorbate => H2O + Norepinephrine + Dehydroascorbide  (cytosol)
   Genes: (MOXD1) or (DBH)

20. Noradrenaline N-Methyltransferase, EC 2.1.1.28
   S-Adenosyl-L-Methionine + Norepinephrine => H+ + S-Adenosyl-L-Homocysteine + Adrenaline  (cytosol)
   Genes: PNMT

21. Dopamine Sulfotransferase, EC 2.8.2.1
   3'-Phosphoadenylyl Sulfate + Dopamine => H+ + Adenosine 3,5-Bismonophosphate + Dopamine 3-O-Sulfate  (cytosol)
   Genes: (SULT1A2) or (SULT1A1) or (SULT1A2) or (SULT1A3) or (SULT1A1) or (SULT1A3) or (SULT1A1) or (SULT1A1) or (SULT1A3) or (SULT1A1)

22. RE1918
   Dopamine + Acetaldehyde <=> H2O + (-)-Salsolinol  (cytosol)

23. RE1919
   Pyruvate + Dopamine <=> H2O + Salsolinol 1-Carboxylate  (cytosol)

24. Aromatic-L-Amino-Acid Decarboxylase
   Salsolinol 1-Carboxylate <=> 2 H+ + CO2 + 1,2-Dehydrosalsolinol  (cytosol)

25. RE2130
   Dopamine + Formaldehyde <=> H2O + 6,7-Dihydroxy-1,2,3,4-Tetrahydroisoquinoline  (cytosol)

26. Peroxidase
   Hydrogen Peroxide + Dopamine => 2 H2O + Dopamine O-Quinone  (cytosol)
   Genes: (TPO) or (PRDX6)

27. Glutathione Transferase
   Reduced Glutathione + Dopamine O-Quinone <=> 5-S-Glutathionyl-Dopamine  (cytosol)

28. Dopamine O-Quinone Cyclization
   Dopamine O-Quinone => H+ + Leukoaminochrome  (cytosol)

29. Leukoaminochrome Autoxidation
   Oxygen + Leukoaminochrome => Hydrogen Peroxide + 2,3-Dihydro-1H-Indole-5,6-Dione  (cytosol)

30. Dt-Diaphorase: NADP Quinone Oxireductase
   H+ + NADPH + 2,3-Dihydro-1H-Indole-5,6-Dione => NADP+ + Leukoaminochrome  (cytosol)
   Genes: NQO1

31. Dt-Diaphorase: NAD Quinone Oxireductase
   H+ + NADH + 2,3-Dihydro-1H-Indole-5,6-Dione => NAD+ + Leukoaminochrome  (cytosol)
   Genes: NQO1

32. 2, 3-Dihydro-1H-Indole-5, 6-Dione Glutathione Conjugation
   Reduced Glutathione + 2,3-Dihydro-1H-Indole-5,6-Dione <=> 4-S-Glutathionyl-5,6-Dihydroxyindoline  (cytosol)
   Genes: GSTM2

33. Dopamine-O-Quinone Cysteine Addition
   L-Cysteine + Dopamine O-Quinone => 5-S-Cysteinyldopamine  (cytosol)

34. Dopamine 4-O-Sulfotransferase
   3'-Phosphoadenylyl Sulfate + Dopamine => H+ + Adenosine 3,5-Bismonophosphate + Dopamine 4-O-Sulphate  (cytosol)
   Genes: (SULT1A1) or (SULT1A3) or (SULT1A1) or (SULT1A3) or (SULT1A1) or (SULT1A1) or (SULT1A3) or (SULT1A1)

35. Dopamine 4-O-Glucuronidation
   Dopamine + Uridine-5?-Diphosphate-Glucuronate => H+ + Uridine Diphosphate + Dopamine-4-O-Glucuronide  (cytosol)
   Genes: (CSGALNACT1) or (CHPF) and (CHSY1) or (CSGALNACT2) or (CHSY3)

36. Dopamine 3-O-Glucuronidation
   Dopamine + Uridine-5?-Diphosphate-Glucuronate => H+ + Uridine Diphosphate + Dopamine-3-O-Glucuronide  (cytosol)
   Genes: (CSGALNACT1) or (CHPF) and (CHSY1) or (CSGALNACT2) or (CHSY3)

37. Tyrosinase: Dopamine Oxidation
   Oxygen + 2 Dopamine => 2 H2O + 2 Dopamine O-Quinone  (cytosol)
   Genes: TYR

38. L-Tyrosine Carboxy-Lyase, EC 4.1.1.25, 4.1.1.28
   H+ + L-Tyrosine => CO2 + Tyramine  (cytosol)
   Genes: DDC

39. Formation of Dopamine
   Oxygen + H+ + NADPH + Tyramine => H2O + NADP+ + Dopamine  (cytosol)

40. Tyrosine Transaminase, Mitochondrial
   2-Oxoglutarate + L-Tyrosine <=> 3-(4-Hydroxyphenyl)Pyruvate + L-Glutamate  (mitochondrion)
   Genes: (TAT) or (GOT2)

41. RE1915C
   L-Cysteine + L-Dopaquinone <=> 5-S-Cysteinyldopa  (cytosol)

42. Formaldehyde Dehydrogenase, EC 1.1.1.284, 1.2.1.1
   NAD+ + Reduced Glutathione + Formaldehyde <=> H+ + NADH + S-Formylglutathionate  (cytosol)
   Genes: ADH5

43. S-Formylglutathione Hydralase
   H2O + S-Formylglutathionate => H+ + Formate + Reduced Glutathione  (cytosol)
   Genes: ESD

44. Glutathione Transferase
   Reduced Glutathione + L-Dopaquinone <=> 5-S-Glutathionyl-L-Dopa  (cytosol)

45. Steryl-Sulfatase
   H2O + 3,3-Diiodo-L-Thyronine 4-O-Sulfate <=> H+ + Sulfate + 3,3-Diiodo-L-Thyronine  (cytosol)

46. RE0912
   3'-Phosphoadenylyl Sulfate + 3,3-Diiodo-L-Thyronine => H+ + Adenosine 3,5-Bismonophosphate + 3,3-Diiodo-L-Thyronine 4-O-Sulfate  (cytosol)
   Genes: (SULT4A1) or (SULT1A3)

Subsystem: Tyrosine metabolism